# Fatty acid metabolism - Mucilaginibacter sp. cycad4
KEGG pathway muy01212
Organism: Mucilaginibacter sp. cycad4 (Prokaryotes > Bacteria > Bacteroidota > Mucilaginibacter)
The steps and any description are KEGG's general ones. This genome's genes are matched to them by orthology.
Class: Pathway map

[Fatty acid biosynthesis, elongation (module M00083, complete in this genome)]
1) Acetyl-[acyl-carrier protein] + Malonyl-[acyl-carrier protein] => Acetoacetyl-[acp]. Acetyl-[acyl-carrier protein] + Malonyl-[acyl-carrier protein] <=> Acetoacetyl-[acp] + CO2 + Acyl-carrier protein (R04355, EC 2.3.1.179, 2.3.1.41). Catalysed by 3-oxoacyl-[acyl-carrier-protein] synthase I: SNE26_22340, SNE26_22370, SNE26_22390; 3-oxoacyl-[acyl-carrier-protein] synthase II: fabF (SNE26_13980), fabF (SNE26_20950), fabF (SNE26_24500).
2) Acetoacetyl-[acp] => (3R)-3-Hydroxybutanoyl-[acyl-carrier protein]. (3R)-3-Hydroxybutanoyl-[acyl-carrier protein] + NADP+ <=> Acetoacetyl-[acp] + NADPH + H+ (R04533, EC 1.1.1.100). Catalysed by 3-oxoacyl-[acyl-carrier protein] reductase: SNE26_09435, SNE26_09515, fabG (SNE26_18300), SNE26_21035, SNE26_21170, SNE26_21175, fabG (SNE26_22330), SNE26_22745.
3) (3R)-3-Hydroxybutanoyl-[acyl-carrier protein] => But-2-enoyl-[acyl-carrier protein]. (3R)-3-Hydroxybutanoyl-[acyl-carrier protein] <=> But-2-enoyl-[acyl-carrier protein] + H2O (R04428, EC 4.2.1.59). Catalysed by 3-hydroxyacyl-[acyl-carrier-protein] dehydratase: SNE26_22415; UDP-3-O-[3-hydroxymyristoyl] N-acetylglucosamine deacetylase / 3-hydroxyacyl-[acyl-carrier-protein] dehydratase: SNE26_23515.
4) But-2-enoyl-[acyl-carrier protein] => Butyryl-[acp]. Butyryl-[acp] + NAD+ <=> But-2-enoyl-[acyl-carrier protein] + NADH + H+ (R04429, EC 1.3.1.9). Catalysed by enoyl-[acyl-carrier protein] reductase I: SNE26_00190. Alternatively: Butyryl-[acp] + NADP+ <=> But-2-enoyl-[acyl-carrier protein] + NADPH + H+ (R04430, EC 1.3.1.10). Catalysed by enoyl-[acyl-carrier protein] reductase I: SNE26_00190.
5) Butyryl-[acp] + Malonyl-[acyl-carrier protein] => 3-Oxohexanoyl-[acp]. Butyryl-[acp] + Malonyl-[acyl-carrier protein] <=> 3-Oxohexanoyl-[acp] + CO2 + Acyl-carrier protein (R04952, EC 2.3.1.179, 2.3.1.41). Catalysed by 3-oxoacyl-[acyl-carrier-protein] synthase I: SNE26_22340, SNE26_22370, SNE26_22390; 3-oxoacyl-[acyl-carrier-protein] synthase II: fabF.
6) 3-Oxohexanoyl-[acp] => (3R)-3-Hydroxyhexanoyl-[acyl-carrier protein]. (3R)-3-Hydroxyhexanoyl-[acyl-carrier protein] + NADP+ <=> 3-Oxohexanoyl-[acp] + NADPH + H+ (R04953, EC 1.1.1.100). Catalysed by 3-oxoacyl-[acyl-carrier protein] reductase: SNE26_09435, SNE26_09515, fabG, SNE26_21035, SNE26_21170, SNE26_21175, SNE26_22745.
7) (3R)-3-Hydroxyhexanoyl-[acyl-carrier protein] => trans-Hex-2-enoyl-[acp]. (3R)-3-Hydroxyhexanoyl-[acyl-carrier protein] <=> trans-Hex-2-enoyl-[acp] + H2O (R04954, EC 4.2.1.59). Catalysed by 3-hydroxyacyl-[acyl-carrier-protein] dehydratase: SNE26_22415; UDP-3-O-[3-hydroxymyristoyl] N-acetylglucosamine deacetylase / 3-hydroxyacyl-[acyl-carrier-protein] dehydratase: SNE26_23515.
8) trans-Hex-2-enoyl-[acp] => Hexanoyl-[acp]. Hexanoyl-[acp] + NAD+ <=> trans-Hex-2-enoyl-[acp] + NADH + H+ (R04955, EC 1.3.1.9). Catalysed by enoyl-[acyl-carrier protein] reductase I: SNE26_00190. Alternatively: Hexanoyl-[acp] + NADP+ <=> trans-Hex-2-enoyl-[acp] + NADPH + H+ (R04956, EC 1.3.1.10). Catalysed by enoyl-[acyl-carrier protein] reductase I: SNE26_00190.
9) Hexanoyl-[acp] + Malonyl-[acyl-carrier protein] => 3-Oxooctanoyl-[acp]. Hexanoyl-[acp] + Malonyl-[acyl-carrier protein] <=> 3-Oxooctanoyl-[acp] + CO2 + Acyl-carrier protein (R04957, EC 2.3.1.179, 2.3.1.41). Catalysed by 3-oxoacyl-[acyl-carrier-protein] synthase I: SNE26_22340, SNE26_22370, SNE26_22390; 3-oxoacyl-[acyl-carrier-protein] synthase II: fabF.
10) 3-Oxooctanoyl-[acp] => (3R)-3-Hydroxyoctanoyl-[acyl-carrier protein]. (3R)-3-Hydroxyoctanoyl-[acyl-carrier protein] + NADP+ <=> 3-Oxooctanoyl-[acp] + NADPH + H+ (R04536, EC 1.1.1.100). Catalysed by 3-oxoacyl-[acyl-carrier protein] reductase: SNE26_09435, SNE26_09515, fabG, SNE26_21035, SNE26_21170, SNE26_21175, SNE26_22745.
11) (3R)-3-Hydroxyoctanoyl-[acyl-carrier protein] => trans-Oct-2-enoyl-[acp]. (3R)-3-Hydroxyoctanoyl-[acyl-carrier protein] <=> trans-Oct-2-enoyl-[acp] + H2O (R04537, EC 4.2.1.59). Catalysed by 3-hydroxyacyl-[acyl-carrier-protein] dehydratase: SNE26_22415; UDP-3-O-[3-hydroxymyristoyl] N-acetylglucosamine deacetylase / 3-hydroxyacyl-[acyl-carrier-protein] dehydratase: SNE26_23515.
12) trans-Oct-2-enoyl-[acp] => Octanoyl-[acp]. Octanoyl-[acp] + NAD+ <=> trans-Oct-2-enoyl-[acp] + NADH + H+ (R04958, EC 1.3.1.9). Catalysed by enoyl-[acyl-carrier protein] reductase I: SNE26_00190. Alternatively: Octanoyl-[acp] + NADP+ <=> trans-Oct-2-enoyl-[acp] + NADPH + H+ (R04959, EC 1.3.1.10). Catalysed by enoyl-[acyl-carrier protein] reductase I: SNE26_00190.
13) Octanoyl-[acp] + Malonyl-[acyl-carrier protein] => 3-Oxodecanoyl-[acp]. Octanoyl-[acp] + Malonyl-[acyl-carrier protein] <=> 3-Oxodecanoyl-[acp] + CO2 + Acyl-carrier protein (R04960, EC 2.3.1.179, 2.3.1.41). Catalysed by 3-oxoacyl-[acyl-carrier-protein] synthase I: SNE26_22340, SNE26_22370, SNE26_22390; 3-oxoacyl-[acyl-carrier-protein] synthase II: fabF.
14) 3-Oxodecanoyl-[acp] => (3R)-3-Hydroxydecanoyl-[acyl-carrier protein]. (3R)-3-Hydroxydecanoyl-[acyl-carrier protein] + NADP+ <=> 3-Oxodecanoyl-[acp] + NADPH (R04534, EC 1.1.1.100). Catalysed by 3-oxoacyl-[acyl-carrier protein] reductase: SNE26_09435, SNE26_09515, fabG, SNE26_21035, SNE26_21170, SNE26_21175, SNE26_22745.
15) (3R)-3-Hydroxydecanoyl-[acyl-carrier protein] => trans-Dec-2-enoyl-[acp]. (3R)-3-Hydroxydecanoyl-[acyl-carrier protein] <=> trans-Dec-2-enoyl-[acp] + H2O (R04535, EC 4.2.1.59). Catalysed by 3-hydroxyacyl-[acyl-carrier-protein] dehydratase: SNE26_22415; UDP-3-O-[3-hydroxymyristoyl] N-acetylglucosamine deacetylase / 3-hydroxyacyl-[acyl-carrier-protein] dehydratase: SNE26_23515.
16) trans-Dec-2-enoyl-[acp] => Decanoyl-[acp]. Decanoyl-[acp] + NAD+ <=> trans-Dec-2-enoyl-[acp] + NADH + H+ (R04961, EC 1.3.1.9). Catalysed by enoyl-[acyl-carrier protein] reductase I: SNE26_00190. Alternatively: Decanoyl-[acp] + NADP+ <=> trans-Dec-2-enoyl-[acp] + NADPH + H+ (R04962, EC 1.3.1.10). Catalysed by enoyl-[acyl-carrier protein] reductase I: SNE26_00190.
17) Decanoyl-[acp] + Malonyl-[acyl-carrier protein] => 3-Oxododecanoyl-[acp]. Decanoyl-[acp] + Malonyl-[acyl-carrier protein] <=> 3-Oxododecanoyl-[acp] + CO2 + Acyl-carrier protein (R04963, EC 2.3.1.179, 2.3.1.41). Catalysed by 3-oxoacyl-[acyl-carrier-protein] synthase I: SNE26_22340, SNE26_22370, SNE26_22390; 3-oxoacyl-[acyl-carrier-protein] synthase II: fabF.
18) 3-Oxododecanoyl-[acp] => (3R)-3-Hydroxydodecanoyl-[acyl-carrier protein]. (3R)-3-Hydroxydodecanoyl-[acyl-carrier protein] + NADP+ <=> 3-Oxododecanoyl-[acp] + NADPH + H+ (R04964, EC 1.1.1.100). Catalysed by 3-oxoacyl-[acyl-carrier protein] reductase: SNE26_09435, SNE26_09515, fabG, SNE26_21035, SNE26_21170, SNE26_21175, SNE26_22745.
19) (3R)-3-Hydroxydodecanoyl-[acyl-carrier protein] => trans-Dodec-2-enoyl-[acp]. (3R)-3-Hydroxydodecanoyl-[acyl-carrier protein] <=> trans-Dodec-2-enoyl-[acp] + H2O (R04965, EC 4.2.1.59). Catalysed by 3-hydroxyacyl-[acyl-carrier-protein] dehydratase: SNE26_22415; UDP-3-O-[3-hydroxymyristoyl] N-acetylglucosamine deacetylase / 3-hydroxyacyl-[acyl-carrier-protein] dehydratase: SNE26_23515.
20) trans-Dodec-2-enoyl-[acp] => Dodecanoyl-[acyl-carrier protein]. Dodecanoyl-[acyl-carrier protein] + NAD+ <=> trans-Dodec-2-enoyl-[acp] + NADH + H+ (R04724, EC 1.3.1.9). Catalysed by enoyl-[acyl-carrier protein] reductase I: SNE26_00190. Alternatively: Dodecanoyl-[acyl-carrier protein] + NADP+ <=> trans-Dodec-2-enoyl-[acp] + NADPH + H+ (R04725, EC 1.3.1.10). Catalysed by enoyl-[acyl-carrier protein] reductase I: SNE26_00190.
21) Dodecanoyl-[acyl-carrier protein] + Malonyl-[acyl-carrier protein] => 3-Oxotetradecanoyl-[acp]. Dodecanoyl-[acyl-carrier protein] + Malonyl-[acyl-carrier protein] <=> 3-Oxotetradecanoyl-[acp] + CO2 + Acyl-carrier protein (R04726, EC 2.3.1.179, 2.3.1.41). Catalysed by 3-oxoacyl-[acyl-carrier-protein] synthase I: SNE26_22340, SNE26_22370, SNE26_22390; 3-oxoacyl-[acyl-carrier-protein] synthase II: fabF.
22) 3-Oxotetradecanoyl-[acp] => (3R)-3-Hydroxytetradecanoyl-[acyl-carrier protein]. (3R)-3-Hydroxytetradecanoyl-[acyl-carrier protein] + NADP+ <=> 3-Oxotetradecanoyl-[acp] + NADPH + H+ (R04566, EC 1.1.1.100). Catalysed by 3-oxoacyl-[acyl-carrier protein] reductase: SNE26_09435, SNE26_09515, fabG, SNE26_21035, SNE26_21170, SNE26_21175, SNE26_22745.
23) (3R)-3-Hydroxytetradecanoyl-[acyl-carrier protein] => trans-Tetradec-2-enoyl-[acp]. (3R)-3-Hydroxytetradecanoyl-[acyl-carrier protein] <=> trans-Tetradec-2-enoyl-[acp] + H2O (R04568, EC 4.2.1.59). Catalysed by 3-hydroxyacyl-[acyl-carrier-protein] dehydratase: SNE26_22415; UDP-3-O-[3-hydroxymyristoyl] N-acetylglucosamine deacetylase / 3-hydroxyacyl-[acyl-carrier-protein] dehydratase: SNE26_23515.
24) trans-Tetradec-2-enoyl-[acp] => Tetradecanoyl-[acp]. Tetradecanoyl-[acp] + NAD+ <=> trans-Tetradec-2-enoyl-[acp] + NADH + H+ (R04966, EC 1.3.1.9). Catalysed by enoyl-[acyl-carrier protein] reductase I: SNE26_00190. Alternatively: Tetradecanoyl-[acp] + NADP+ <=> trans-Tetradec-2-enoyl-[acp] + NADPH + H+ (R04967, EC 1.3.1.10). Catalysed by enoyl-[acyl-carrier protein] reductase I: SNE26_00190.
25) Tetradecanoyl-[acp] + Malonyl-[acyl-carrier protein] => 3-Oxohexadecanoyl-[acp]. Tetradecanoyl-[acp] + Malonyl-[acyl-carrier protein] <=> 3-Oxohexadecanoyl-[acp] + CO2 + Acyl-carrier protein (R04968, EC 2.3.1.179, 2.3.1.41). Catalysed by 3-oxoacyl-[acyl-carrier-protein] synthase I: SNE26_22340, SNE26_22370, SNE26_22390; 3-oxoacyl-[acyl-carrier-protein] synthase II: fabF.
26) 3-Oxohexadecanoyl-[acp] => (3R)-3-Hydroxypalmitoyl-[acyl-carrier protein]. (3R)-3-Hydroxypalmitoyl-[acyl-carrier protein] + NADP+ <=> 3-Oxohexadecanoyl-[acp] + NADPH + H+ (R04543, EC 1.1.1.100). Catalysed by 3-oxoacyl-[acyl-carrier protein] reductase: SNE26_09435, SNE26_09515, fabG, SNE26_21035, SNE26_21170, SNE26_21175, SNE26_22745.
27) (3R)-3-Hydroxypalmitoyl-[acyl-carrier protein] => trans-Hexadec-2-enoyl-[acp]. (3R)-3-Hydroxypalmitoyl-[acyl-carrier protein] <=> trans-Hexadec-2-enoyl-[acp] + H2O (R04544, EC 4.2.1.59). Catalysed by 3-hydroxyacyl-[acyl-carrier-protein] dehydratase: SNE26_22415; UDP-3-O-[3-hydroxymyristoyl] N-acetylglucosamine deacetylase / 3-hydroxyacyl-[acyl-carrier-protein] dehydratase: SNE26_23515.
28) trans-Hexadec-2-enoyl-[acp] => Hexadecanoyl-[acp]. Hexadecanoyl-[acp] + NAD+ <=> trans-Hexadec-2-enoyl-[acp] + NADH + H+ (R04969, EC 1.3.1.9). Catalysed by enoyl-[acyl-carrier protein] reductase I: SNE26_00190. Alternatively: Hexadecanoyl-[acp] + NADP+ <=> trans-Hexadec-2-enoyl-[acp] + NADPH + H+ (R04970, EC 1.3.1.10). Catalysed by enoyl-[acyl-carrier protein] reductase I: SNE26_00190.

[Fatty acid biosynthesis, initiation (module M00082, complete in this genome)]
1) Acetyl-CoA => Malonyl-CoA. ATP + Acetyl-CoA + HCO3- <=> ADP + Orthophosphate + Malonyl-CoA (R00742, EC 6.4.1.2). Catalysed by acetyl-CoA carboxylase, biotin carboxylase subunit: accC (SNE26_05895), accC (SNE26_20885); acetyl-CoA carboxylase carboxyl transferase subunit alpha: SNE26_18630; acetyl-CoA carboxylase carboxyl transferase subunit beta: accD (SNE26_05760); acetyl-CoA carboxylase biotin carboxyl carrier protein: accB (SNE26_20880).
2) Malonyl-CoA => Malonyl-[acyl-carrier protein]. Malonyl-CoA + Acyl-carrier protein <=> CoA + Malonyl-[acyl-carrier protein] (R01626, EC 2.3.1.39). Catalysed by [acyl-carrier-protein] S-malonyltransferase: fabD (SNE26_21545).
3) From the substrate of step 1: Acetyl-CoA => Acetyl-[acyl-carrier protein]. Reaction R01624. No gene is listed for this step.
4) Acetyl-[acyl-carrier protein] + Malonyl-[acyl-carrier protein] => Acetoacetyl-[acp]. Reaction R04355 (SNE26_22340, SNE26_22370, SNE26_22390, fabF), as in step 1 of module M00083.
Alternative to steps 3-4: Acetyl-CoA + Malonyl-[acyl-carrier protein] => Acetoacetyl-[acp]. Acetyl-CoA + Malonyl-[acyl-carrier protein] <=> Acetoacetyl-[acp] + CoA + CO2 (R10707, EC 2.3.1.180). Catalysed by 3-oxoacyl-[acyl-carrier-protein] synthase III: SNE26_14120, SNE26_20875.

[Further reactions]
(S)-3-Hydroxyhexadecanoyl-CoA <=> 3-Oxopalmitoyl-CoA. (S)-3-Hydroxyhexadecanoyl-CoA + NAD+ <=> 3-Oxopalmitoyl-CoA + NADH + H+ (R04737, EC 1.1.1.35). Catalysed by 3-hydroxyacyl-CoA dehydrogenase: SNE26_14365.
3-Oxopalmitoyl-CoA <=> Tetradecanoyl-CoA + Acetyl-CoA. Tetradecanoyl-CoA + Acetyl-CoA <=> CoA + 3-Oxopalmitoyl-CoA (R03991, EC 2.3.1.16). Catalysed by acetyl-CoA acyltransferase: SNE26_14360.
(S)-3-Hydroxytetradecanoyl-CoA <=> 3-Oxotetradecanoyl-CoA. (S)-3-Hydroxytetradecanoyl-CoA + NAD+ <=> 3-Oxotetradecanoyl-CoA + NADH (R04739, EC 1.1.1.35). Catalysed by 3-hydroxyacyl-CoA dehydrogenase: SNE26_14365.
3-Oxotetradecanoyl-CoA <=> Lauroyl-CoA + Acetyl-CoA. Lauroyl-CoA + Acetyl-CoA <=> CoA + 3-Oxotetradecanoyl-CoA (R03858, EC 2.3.1.16). Catalysed by acetyl-CoA acyltransferase: SNE26_14360.
(S)-3-Hydroxydodecanoyl-CoA <=> 3-Oxododecanoyl-CoA. (S)-3-Hydroxydodecanoyl-CoA + NAD+ <=> 3-Oxododecanoyl-CoA + NADH + H+ (R04741, EC 1.1.1.35). Catalysed by 3-hydroxyacyl-CoA dehydrogenase: SNE26_14365.
3-Oxododecanoyl-CoA <=> Decanoyl-CoA + Acetyl-CoA. Decanoyl-CoA + Acetyl-CoA <=> CoA + 3-Oxododecanoyl-CoA (R04742, EC 2.3.1.16). Catalysed by acetyl-CoA acyltransferase: SNE26_14360.
(S)-Hydroxydecanoyl-CoA <=> 3-Oxodecanoyl-CoA. (S)-Hydroxydecanoyl-CoA + NAD+ <=> 3-Oxodecanoyl-CoA + NADH + H+ (R04743, EC 1.1.1.35). Catalysed by 3-hydroxyacyl-CoA dehydrogenase: SNE26_14365.
3-Oxodecanoyl-CoA <=> Octanoyl-CoA + Acetyl-CoA. Octanoyl-CoA + Acetyl-CoA <=> CoA + 3-Oxodecanoyl-CoA (R03778, EC 2.3.1.16). Catalysed by acetyl-CoA acyltransferase: SNE26_14360.
(S)-3-Hydroxyoctanoyl-CoA <=> 3-Oxooctanoyl-CoA. (S)-3-Hydroxyoctanoyl-CoA + NAD+ <=> 3-Oxooctanoyl-CoA + NADH + H+ (R04745, EC 1.1.1.35). Catalysed by 3-hydroxyacyl-CoA dehydrogenase: SNE26_14365.
3-Oxooctanoyl-CoA <=> Hexanoyl-CoA + Acetyl-CoA. Hexanoyl-CoA + Acetyl-CoA <=> CoA + 3-Oxooctanoyl-CoA (R04747, EC 2.3.1.16). Catalysed by acetyl-CoA acyltransferase: SNE26_14360.
(S)-Hydroxyhexanoyl-CoA <=> 3-Oxohexanoyl-CoA. (S)-Hydroxyhexanoyl-CoA + NAD+ <=> 3-Oxohexanoyl-CoA + NADH + H+ (R04748, EC 1.1.1.35). Catalysed by 3-hydroxyacyl-CoA dehydrogenase: SNE26_14365.
3-Oxohexanoyl-CoA <=> Butanoyl-CoA + Acetyl-CoA. Acetyl-CoA + Butanoyl-CoA <=> CoA + 3-Oxohexanoyl-CoA (R01177, EC 2.3.1.16, 2.3.1.9). Catalysed by acetyl-CoA C-acetyltransferase: SNE26_04840; acetyl-CoA acyltransferase: SNE26_14360.
(S)-3-Hydroxybutanoyl-CoA <=> Acetoacetyl-CoA. (S)-3-Hydroxybutanoyl-CoA + NAD+ <=> Acetoacetyl-CoA + NADH + H+ (R01975, EC 1.1.1.35). Catalysed by 3-hydroxyacyl-CoA dehydrogenase: SNE26_14365.
Acetoacetyl-CoA <=> Acetyl-CoA. 2 Acetyl-CoA <=> CoA + Acetoacetyl-CoA (R00238, EC 2.3.1.16, 2.3.1.9). Catalysed by acetyl-CoA C-acetyltransferase: SNE26_04840; acetyl-CoA acyltransferase: SNE26_14360.
Hexadecanoic acid => Palmitoyl-CoA. ATP + Hexadecanoic acid + CoA <=> AMP + Palmitoyl-CoA + Diphosphate (R01280, EC 6.2.1.3). Catalysed by long-chain-fatty-acid---CoA ligase: SNE26_12245, SNE26_14355.
Hexadecanoyl-[acp] => 3-Oxostearoyl-[acp]. Hexadecanoyl-[acp] + Malonyl-[acyl-carrier protein] <=> 3-Oxostearoyl-[acp] + Acyl-carrier protein + CO2 (R07762, EC 2.3.1.179, 2.3.1.41). Catalysed by 3-oxoacyl-[acyl-carrier-protein] synthase I: SNE26_22340, SNE26_22370, SNE26_22390; 3-oxoacyl-[acyl-carrier-protein] synthase II: fabF.
3-Oxostearoyl-[acp] => (3R)-3-Hydroxyoctadecanoyl-[acyl-carrier protein]. 3-Oxostearoyl-[acp] + NADPH + H+ <=> (3R)-3-Hydroxyoctadecanoyl-[acyl-carrier protein] + NADP+ (R07763, EC 1.1.1.100). Catalysed by 3-oxoacyl-[acyl-carrier protein] reductase: SNE26_09435, SNE26_09515, fabG, SNE26_21035, SNE26_21170, SNE26_21175, SNE26_22745.
(3R)-3-Hydroxyoctadecanoyl-[acyl-carrier protein] => (2E)-Octadecenoyl-[acp]. (3R)-3-Hydroxyoctadecanoyl-[acyl-carrier protein] <=> (2E)-Octadecenoyl-[acp] + H2O (R07764, EC 2.3.1.-, 4.2.1.-). Catalysed by 3-hydroxyacyl-[acyl-carrier-protein] dehydratase: SNE26_22415.
(2E)-Octadecenoyl-[acp] => Octadecanoyl-[acyl-carrier protein]. (2E)-Octadecenoyl-[acp] + NADH + H+ <=> Octadecanoyl-[acyl-carrier protein] + NAD+ (R07765, EC 1.3.1.9). Catalysed by enoyl-[acyl-carrier protein] reductase I: SNE26_00190.
Links Octadecanoyl-[acyl-carrier protein] and Oleoyl-[acyl-carrier protein]. Octadecanoyl-[acyl-carrier protein] + 2 Reduced ferredoxin + Oxygen + 2 H+ <=> Oleoyl-[acyl-carrier protein] + 2 Oxidized ferredoxin + 2 H2O (R03370, EC 1.14.19.2). Catalysed by acyl-[acyl-carrier protein] desaturase: SNE26_18690.
Links Stearoyl-CoA and Oleoyl-CoA. Stearoyl-CoA + 2 Ferrocytochrome b5 + Oxygen + 2 H+ <=> Oleoyl-CoA + 2 Ferricytochrome b5 + 2 H2O (R02222, EC 1.14.19.1). Catalysed by stearoyl-CoA desaturase (Delta-9 desaturase): SNE26_20825.

[Modules complete in this genome]
beta-Oxidation, acyl-CoA synthesis (M00086)
Fatty acid biosynthesis, initiation (M00082)
Fatty acid biosynthesis, elongation (M00083)
